One subsystem of Generated by homology with MetaCyc database (JunGeng/Microbiota-D3), a genome-scale metabolic model of Eggerthella lenta DSM 2243: 3 reactions and 3 genes.

1. acetate kinase, EC 2.7.2.1
   acetate + ATP ⇌ acetyl phosphate + ADP  (system)
   Genes: LUA64_RS08160 [WP_009307147.1]
   Rhea 11355; KEGG R00315

2. phosphate acetyltransferase;phosphotransacetylase, EC 2.3.1.8
   acetyl-CoA + phosphate ⇌ acetyl phosphate + CoA  (system)
   Genes: pta [WP_009307146.1]
   Rhea 19524; KEGG R00230

3. acetylene hydratase, EC 4.2.1.112
   acetylene + H2O → acetaldehyde  (system)
   Genes: WP_015760013.1
   Rhea 17885; KEGG R05380

Subsystem: acetylene degradation